A KEGG organism pathway
Organism: Brucella melitensis NI (Prokaryotes > Bacteria > Alphaproteobacteria > Brucella)
The steps and any description are KEGG's general ones. This genome's genes are matched to them by orthology.

Genes:
* BMNI_I0027: 30S ribosomal protein S1 [K02945]
* BMNI_I1131: 30S ribosomal protein S2 [K02967]
* BMNI_I1195: 30S ribosomal protein S3 [K02982]
* BMNI_I0819: ribosomal protein S4 [K02986]
* BMNI_I1184: 30S ribosomal protein S5 [K02988]
* BMNI_I0468: 30S ribosomal protein S6 [K02990]
* BMNI_I1204: 30S ribosomal protein S7 [K02992]
* BMNI_I1187: 30S ribosomal protein S8 [K02994]
* BMNI_I0782: 30S ribosomal protein S9 [K02996]
* BMNI_I1202: 30S ribosomal protein S10 [K02946]
* BMNI_I1178: 30S ribosomal protein S11 [K02948]
* BMNI_I1205: 30S ribosomal protein S12 [K02950]
* BMNI_I1179: 30S ribosomal protein S13 [K02952]
* BMNI_I1188: 30S ribosomal protein S14 [K02954]
* BMNI_I2064: 30S ribosomal protein S15 [K02956]
* BMNI_I1744: 30S ribosomal protein S16 [K02959]
* BMNI_I1192: 30S ribosomal protein S17 [K02961]
* BMNI_I0467: 30S ribosomal protein S18 [K02963]
* BMNI_I1197: 30S ribosomal protein S19 [K02965]
* BMNI_I2083: 30S ribosomal protein S20 [K02968]
* BMNI_II0906: 30S ribosomal protein S21 [K02970]
* BMNI_I1211: 50S ribosomal protein L1 [K02863]
* BMNI_I1198: 50S ribosomal protein L2 [K02886]
* BMNI_I1201: 50S ribosomal protein L3 [K02906]
* BMNI_I1200: 50S ribosomal protein L4 [K02926]
* BMNI_I1189: 50S ribosomal protein L5 [K02931]
* BMNI_I1186: 50S ribosomal protein L6 [K02933]
* BMNI_I1209: 50S ribosomal protein L7/L12 [K02935]
* BMNI_I0465: 50S ribosomal protein L9 [K02939]
* BMNI_I1210: 50S ribosomal protein L10 [K02864]
* BMNI_I1212: 50S ribosomal protein L11 [K02867]
* BMNI_I0783: ribosomal protein L13 [K02871]
* BMNI_I1191: 50S ribosomal protein L14 [K02874]
* BMNI_I1182: 50S ribosomal protein L15 [K02876]
* BMNI_I1194: 50S ribosomal protein L16 [K02878]
* BMNI_I1176: ribosomal protein L17 [K02879]
* BMNI_I1185: 50S ribosomal protein L18 [K02881]
* BMNI_I1813: 50S ribosomal protein L19 [K02884]
* BMNI_I2020: 50S ribosomal protein L20 [K02887]
* BMNI_I1770: 50S ribosomal protein L21 [K02888]
* BMNI_I1196: 50S ribosomal protein L22 [K02890]
* BMNI_I1199: 50S ribosomal protein L23 [K02892]
* BMNI_I1190: 50S ribosomal protein L24 [K02895]
* BMNI_I1480: 50S ribosomal protein L25/general stress protein Ctc [K02897]
* BMNI_I1769: 50S ribosomal protein L27 [K02899]
* BMNI_I1917: 50S ribosomal protein L28 [K02902]
* BMNI_I1193: 50S ribosomal protein L29 [K02904]
* BMNI_I1183: 50S ribosomal protein L30 [K02907]
* BMNI_I1649: 50S ribosomal protein L31 [K02909]
* BMNI_I1699: 50S ribosomal protein L32 [K02911]
* BMNI_II0574: 50S ribosomal protein L33 [K02913]
* BMNI_II0963: 50S ribosomal protein L34 [K02914]
* BMNI_I2019: hypothetical protein [K02916]
* BMNI_I1676: hypothetical protein [K02919]
* BMNI_IIr03: 16S ribosomal RNA [K01977]
* BMNI_Ir03: 16S ribosomal RNA [K01977]
* BMNI_Ir06: 16S ribosomal RNA [K01977]
* BMNI_Ir05: 23S ribosomal RNA [K01980]
* BMNI_IIr02: 23S ribosomal RNA [K01980]
* BMNI_Ir02: 23S ribosomal RNA [K01980]
* BMNI_IIr01: 5S ribosomal RNA [K01985]
* BMNI_Ir01: 5S ribosomal RNA [K01985]
* BMNI_Ir04: 5S ribosomal RNA [K01985]

Name of this pathway: Ribosome - Brucella melitensis NI
KEGG pathway bmw03010
Class: Genetic Information Processing > Translation
